NP_bin_63_pep (JianfengLiu1/Biohydrogen_GEMs_iMeta): Transport, extracellular
Organism: an organism or community that the file does not name
19 reactions and 4 genes.
The model file names no subsystems; reactions are grouped by the subsystem or pathway that their identifiers have in BiGG, VMH, KEGG or MetaCyc, so a group may be only a fragment of its pathway.

reaction | equation | compartment | EC | gene rule | PMID
Acetaldehyde reversible transport | Acetaldehyde [extracellular space] <=> Acetaldehyde [cytosol] | several | - | none (spontaneous) | -
Transport of N-Acetyl-L-Glutamate, Diffusion | N-Acetyl-L-glutamate [cytosol] <=> N-Acetyl-L-glutamate [extracellular space] | several | - | - | -
Benzoate transport (diffusion) | Benzoate [extracellular space] <=> Benzoate [cytosol] | several | - | none (spontaneous) | -
CO2 transporter via diffusion | CO2 [extracellular space] <=> CO2 [cytosol] | several | - | none (spontaneous) | -
Deoxyadenosine transport in via proton symport | Deoxyadenosine [extracellular space] + H+ [extracellular space] => Deoxyadenosine [cytosol] + H+ [cytosol] | several | - | - | -
Iron  II  transport | Fe2+ [extracellular space] => Fe2+ [cytosol] | several | - | NP_bin_63_GM001170 | -
Glycoaldehydye reversible transport | Glycolaldehyde [extracellular space] <=> Glycolaldehyde [cytosol] | several | - | - | -
Glyceraldehyde facilitated diffusion | D-Glyceraldehyde [extracellular space] <=> D-Glyceraldehyde [cytosol] | several | - | NP_bin_63_GM000174 | -
Glycerol transport via channel | Glycerol [cytosol] <=> Glycerol [extracellular space] | several | - | NP_bin_63_GM000174 | -
Glutathione transport | Reduced glutathione [cytosol] => Reduced glutathione [extracellular space] | several | - | - | -
Guanine transport | Guanine [extracellular space] <=> Guanine [cytosol] | several | - | - | -
H2O transport via diffusion | H2O [extracellular space] <=> H2O [cytosol] | several | - | none (spontaneous) | -
Mannose-6-phosphate transport via phosphate antiport | D-Mannose 6-phosphate [extracellular space] + 2 Phosphate [cytosol] => D-Mannose 6-phosphate [cytosol] + 2 Phosphate [extracellular space] | several | - | - | -
Sodium proton antiporter  HNA is 11 | H+ [extracellular space] + Sodium [cytosol] => H+ [cytosol] + Sodium [extracellular space] | several | - | NP_bin_63_GM000036 | -
L proline reversible transport via proton symport | H+ [extracellular space] + L-Proline [extracellular space] => H+ [cytosol] + L-Proline [cytosol] | several | - | NP_bin_63_GM001532 | -
Urea transport via facilitate diffusion | Urea [extracellular space] <=> Urea [cytosol] | several | - | NP_bin_63_GM000174 | -
Ferric iron updtake (oxidizing), plasma membrane | 4 Fe2+ [extracellular space] + 4 H+ [extracellular space] + O2 [extracellular space] => 4 Iron (Fe3+) [cytosol] + 2 H2O [extracellular space] | several | 1.16.3.1 | - | -
Sulfate transport via sodium symport | 3 Sodium [extracellular space] + Sulfate [extracellular space] <=> 3 Sodium [cytosol] + Sulfate [cytosol] | several | - | - | -
Glucose transport  uniport | D-Glucose [extracellular space] => D-Glucose [cytosol] | several | - | - | -